Pathway: Caprolactam degradation - Pseudomonas putida NBRC 14164
KEGG pathway ppun00930
Organism: Pseudomonas putida NBRC 14164 (Prokaryotes > Bacteria > other Gammaproteobacteria > Pseudomonas)
Genes are placed on KEGG's reference pathway by orthology. The organism may not use every step.
Class: Metabolism > Xenobiotics biodegradation and metabolism

Reactions:
* 5-Carboxy-2-pentenoyl-CoA => (3S)-3-Hydroxyadipyl-CoA. 5-Carboxy-2-pentenoyl-CoA + H2O <=> (3S)-3-Hydroxyadipyl-CoA (R06942, EC 4.2.1.17). Catalysed by enoyl-CoA hydratase: paaF (PP4_26090), dcaE (PP4_27160), PP4_35980; 3-hydroxyacyl-CoA dehydrogenase / enoyl-CoA hydratase / 3-hydroxybutyryl-CoA epimerase / enoyl-CoA isomerase: fadB (PP4_37140).
* (3S)-3-Hydroxyadipyl-CoA => 3-Oxoadipyl-CoA. (3S)-3-Hydroxyadipyl-CoA + NAD+ <=> 3-Oxoadipyl-CoA + NADH + H+ (R06941, EC 1.1.1.35). Catalysed by 3-hydroxyacyl-CoA dehydrogenase / enoyl-CoA hydratase / 3-hydroxybutyryl-CoA epimerase / enoyl-CoA isomerase: fadB.
